One subsystem of new_model_v2 (LewisLabUCSD/celegans_reconciliation), a genome-scale metabolic model of an organism or community that the file does not name: 12 reactions and 19 genes.

- Selenocysteine + dithiothreitol → trans-1,2-dithiane-4,5-diol + Selenide + H+ + L-alanine in the nucleus. RXN909_30_n (EC 4.4.1.16), encoded by F13H8.9. proteins: F13H8.9
- L-Selenomethionine + ATP + L-Methionyl-tRNA (Met) → Diphosphate + AMP + L-selenomethionyl-tRNAmet in the mitochondrion. Selenomethionine:tRNAMet ligase (AMP-forming) (EC 6.1.1.10), encoded by (Y105E8A.20) or (F58B3.5). proteins: MONOMER909-4011, F58B3.5
- L-Selenomethionine + ATP + L-Methionyl-tRNA (Met) → Diphosphate + AMP + L-selenomethionyl-tRNAmet in the cytosol. Selenomethionine:tRNAMet ligase (AMP-forming) (EC 6.1.1.10), encoded by F58B3.5. proteins: F58B3.5
- H2O + L-Selenomethionine + ATP → Se-Adenosylselenomethionine + Phosphate + Diphosphate + H+ in the cytosol. ATP:L-selenomethione S-adenosyltransferase (EC 2.5.1.6), encoded by (T13A10.11) or (C49F5.1) or (C06E7.3) or (C06E7.1). proteins: MONOMER909-2234, C49F5.1, MONOMER909-2258, MONOMER909-2257
- Se-Adenosylselenomethionine + 5,6,7,8-Tetrahydrofolate → Se-Adenosyl-L-selenohomocysteine + H+ + 5-Methyltetrahydrofolate in the cytosol. RXN909_50_c (EC 2.1.1.-), no gene assigned.
- H2O + Se-Adenosyl-L-selenohomocysteine → selenohomocysteine + Adenosine in the cytosol. Se-Adenosylselenohomocysteine hydrolase (EC 3.3.1.1), encoded by K02F2.2. proteins: K02F2.2
- selenohomocysteine + H+ + L-serine → L-Selenocystathionine + H2O in the cytosol. L-Serine hydro-lyase (adding homocysteine) (EC 4.2.1.22), encoded by (ZC373.1) or (F54A3.4). proteins: ZC373.1, F54A3.4
- L-Selenocystathionine + H2O → ammonia + 2 H+ + Selenocysteine + 2-Oxobutanoate in the cytosol. Selenocystathionine Lysteine-lyase (deaminating) (EC 4.4.1.1), encoded by (ZK1127.10) or (F22B8.6) or (C12C8.2). PMID 17676955, 16964508. proteins: ZK1127.10, F22B8.6, MONOMER909-4250
- Selenocysteine + dithiothreitol → trans-1,2-dithiane-4,5-diol + Selenide + H+ + L-alanine in the cytosol. RXN909_30_c (EC 4.4.1.16), encoded by F13H8.9. proteins: F13H8.9
- O-Acetyl-L-serine + Selenide → Selenocysteine + Acetate in the cytosol. O3-Acetyl-L-serine acetate-lyase (adding hydrogen sulfide) (EC 2.5.1.47), encoded by (K10H10.2) or (F59A7.9) or (C17G1.7). proteins: K10H10.2, F59A7.9, C17G1.7
- Selenocysteine + S-Adenosyl-L-methionine → Se-Methyl-L-selenocysteine + S-Adenosyl-L-homocysteine in the cytosol. S-Adenosyl-L-methionine:thiol S-methyltransferase (EC 2.1.1.9), no gene assigned.
- Se-Methyl-L-selenocysteine + (5-L-glutamyl)-L-peptide → gamma-Glutamyl-Se-methylselenocysteine + Peptide in the cytosol. (5-L-glutamyl)-peptide:Se-Methylselenocysteine 5-glutamyltransferase (EC 2.3.2.2), encoded by (Y7A9A.1) or (T03D8.6) or (C53D5.5). proteins: Y7A9A.1, MONOMER909-991, C53D5.5

Genes: ZK1127.10, F22B8.6, C12C8.2, F13H8.9, Y105E8A.20, F58B3.5, Y7A9A.1, T03D8.6, C53D5.5, K02F2.2, K10H10.2, F59A7.9, C17G1.7, ZC373.1, F54A3.4, T13A10.11, C49F5.1, C06E7.3, C06E7.1

Subsystem: selenocysteine metabolism